Lactobacillus acetotolerans strain UBA4970 (Tjmoutinho/Lactobacillus): Ubiquinone and other terpenoid-quinone biosynthesis
Organism: Lactobacillus acetotolerans
7 reactions and 1 gene.
The model file names no subsystems; reactions are grouped by the subsystem or pathway that their identifiers have in BiGG, VMH, KEGG or MetaCyc, so a group may be only a fragment of its pathway.

- 2-Oxoglutarate + L-Tyrosine <-> L-Glutamate + p-hydroxyphenylpyruvate in the cytosol. L-Tyrosine:2-oxoglutarate aminotransferase (EC 2.6.1.1, 2.6.1.5, 2.6.1.57), encoded by 1600_._13_._peg_._1039.
- 4-Hydroxybenzoate + Farnesylfarnesylgeraniol -> PPi + H+ + 3-Octaprenyl-4-hydroxybenzoate in the cytosol. all-trans-octaprenyl-diphosphate:4-hydroxybenzoate 3-octaprenyltransferase (EC 2.5.1.-, 2.5.1.39), no gene assigned.
- H+ + 3-Octaprenyl-4-hydroxybenzoate -> CO2 + 2-Octaprenylphenol in the cytosol. 3-octaprenyl-4-hydroxybenzoate carboxy-lyase (EC 4.1.1.-), no gene assigned.
- S-Adenosyl-L-methionine + 2-Octaprenyl-6-hydroxyphenol -> S-Adenosyl-homocysteine + H+ + 2-Octaprenyl-6-methoxyphenol in the cytosol. S-adenosyl-L-methionine:3-(all-trans-octaprenyl)benzene-1,2-diol 2-O-methyltransferase (EC 2.1.1.222), no gene assigned.
- S-Adenosyl-L-methionine + 2-Octaprenyl-6-methoxy-1,4-benzoquinone -> S-Adenosyl-homocysteine + H+ + 2-Octaprenyl-3-methyl-6-methoxy-1,4-benzoquinone in the cytosol. rxn03397_c (EC 2.1.1.201), no gene assigned.
- NADPH + O2 + H+ + 2-Octaprenyl-3-methyl-6-methoxy-1,4-benzoquinone -> H2O + NADP + 2-Octaprenyl-3-methyl-5-hydroxy-6-methoxy-1,4-benzoquinone in the cytosol. 2-Octaprenyl-3-methyl-6-methoxy-1,4-benzoquinone ,NADPH2:oxygen oxidoreductase (EC 1.14.13.-), no gene assigned.
- S-Adenosyl-L-methionine + 2-Octaprenyl-3-methyl-5-hydroxy-6-methoxy-1,4-benzoquinone -> S-Adenosyl-homocysteine + H+ + Ubiquinone-8 in the cytosol. 3-demethylubiquinone-9 3-o-methyltransferase (EC 2.1.1.64), no gene assigned.